One subsystem of blankName (saracardoso/Metabolic_Models), a genome-scale metabolic model of Homo sapiens: 104 reactions and 138 genes.

1. MAR03998, EC 3.6.1.5, 3.6.1.6
   ADP + H2O -> AMP + H+ + Pi  (cytosol)
   Genes: ENTPD2 or ENTPD1 or ENTPD3 or CANT1 or ENTPD5 or ENTPD8 or ENTPD4 or ENTPD6
   Evidence: PMID 11278936 Closed in the default model.

2. MAR04000, EC 4.6.1.1, 4.6.1.2
   ATP -> cAMP + PPi  (cytosol)
   Genes: (GUCY1B1 and GUCY1A1) or GUCY2C or ADCY2 or GUCY2F or ADCY7 or ADCY4 or GUCY2D or ADCY3 or ADCY10 or GUCY1A2 or ADCY8 or NPR2 or ADCY9 or ADCY1 or NPR1 or ADCY5 or ADCY6
   Evidence: PMID 10966920, 15659711

3. MAR04014, EC 3.1.4.17
   cAMP + H2O -> AMP + H+  (cytosol)
   Genes: PDE4A or PDE8A or PDE6C or PDE4C or PDE10A or PDE8B or PDE4D or PDE1A or PDE1B or PDE11A or PDE6A or PDE6B or IL18BP or PDE5A or PDE6H or PDE3B or PDE1C or PDE6D or PDE9A or PDE7B or PDE3A or PDE4B or PDE6G or PDE2A or PDE7A
   Evidence: PMID 10441464, 11368177, 14604994, 17324123, 3007144 Closed in the default model.

4. MAR04002, EC 2.7.4.3
   2 ADP <-> AMP + ATP  (cytosol)
   Genes: AK2 or AK6 or AK1 or AK7 or AK3 or AK5 or AK9 or AK4 or AK8 or TAF9
   Evidence: PMID 16798851, 1969292, 211388, 6182143, 6244157

5. MAR04004, EC 2.7.4.3
   2 ADP -> AMP + ATP  (mitochondria)
   Genes: AK2 or AK6 or AK1 or AK7 or AK3 or AK5 or AK9 or AK4 or AK8 or TAF9
   Evidence: PMID 16798851, 1969292, 211388, 6182143, 6244157 Closed in the default model.

6. MAR04010, EC 3.1.3.5
   AMP + H2O -> adenosine + Pi  (cytosol)
   Genes: ACP3 or NT5C2 or NT5C1A or NT5C3A or NT5C or NT5E or NT5C3B or RBAK or NT5C1B or NT5M or NT5C1B-RDH14
   Evidence: PMID 1550832 Closed in the default model.

7. MAR04012, EC 2.7.1.20, 2.7.1.74
   adenosine + ATP -> ADP + AMP + H+  (cytosol)
   Genes: ADK or DCK
   Evidence: PMID 132087, 3030413, 6315069

8. MAR04481, EC 3.5.4.4
   adenosine + H2O -> inosine + NH3  (cytosol)
   Genes: ADA2 or ADA
   Evidence: PMID 15016824

9. MAR04574, EC 2.4.2.1
   inosine + Pi <-> hypoxanthine + ribose-1-phosphate  (cytosol)
   Genes: PNP
   Evidence: PMID 2301, 37803

10. MAR04418, EC 2.4.2.8
   IMP + PPi <-> hypoxanthine + PRPP  (cytosol)
   Genes: HPRT1
   Evidence: PMID 16861950

11. MAR04519, EC 1.17.1.4
   H2O + hypoxanthine + NAD+ -> H+ + NADH + xanthine  (cytosol)
   Genes: XDH
   Evidence: PMID 2713424, 8248161 Closed in the default model.

12. MAR04646, EC 1.17.1.4
   H2O + NAD+ + xanthine -> H+ + NADH + urate  (cytosol)
   Genes: XDH
   Evidence: PMID 11246119, 12632927

13. MAR06602, EC 1.11.1.7
   H2O2 + urate -> alloxan + 2 H+ + urea  (cytosol)
   Genes: PRDX6 or EPX or PXDN or PXDNL or LPO
   Evidence: PMID 10600166 Closed in the default model.

14. MAR06611, EC 1.7.3.3
   H2O + O2 + urate <-> 5-hydroxyisourate + H2O2  (cytosol)

15. MAR06610
   5-hydroxyisourate + H2O -> allantoin + CO2  (cytosol)
   Evidence: PMID 8248161, 11342423

16. RE2591C, EC 2.5.1.18
   urate -> H+ + urate radical  (cytosol)
   Evidence: PMID 8325534 Closed in the default model.

17. MAR06605
   H2O + urate radical -> hydroxide + urate  (cytosol)
   Evidence: PMID 8325534 Closed in the default model.

18. MAR06606
   ascorbate + urate radical -> monodehydroascorbate + urate  (cytosol)
   Evidence: PMID 8325534 Closed in the default model.

19. MAR06607
   H2O + urate radical -> hydroxyl radical + urate  (cytosol) Closed in the default model.

20. MAR04649, EC 1.17.3.2
   H2O + O2 + xanthine -> H2O2 + urate  (cytosol)
   Genes: XDH
   Evidence: PMID 16087479, 1643670, 16756494, 18600557, 8343533 Closed in the default model.

21. MAR04663, EC 2.4.2.1
   Pi + xanthosine <-> ribose-1-phosphate + xanthine  (cytosol)
   Genes: PNP
   Evidence: PMID 2301, 37803

22. MAR04651, EC 2.4.2.15, 2.4.2.1
   guanosine + Pi <-> guanine + ribose-1-phosphate  (cytosol)
   Genes: PNP
   Evidence: PMID 2301, 37803

23. MAR04452, EC 2.4.2.8
   GMP + PPi <-> guanine + PRPP  (cytosol)
   Genes: HPRT1
   Evidence: PMID 15178494, 17081813, 7402756

24. MAR04518, EC 3.5.4.3
   guanine + H2O -> NH3 + xanthine  (cytosol)
   Genes: GDA
   Evidence: PMID 10348987, 14342518, 16742482, 4821397, 4822729, 950009 Closed in the default model.

25. MAR04664, EC 2.4.2.22
   PRPP + xanthine -> PPi + xanthosine-5-phosphate  (cytosol)
   Genes: HPRT1

26. MAR04046, EC 6.3.5.2
   ATP + glutamine + H2O + xanthosine-5-phosphate -> AMP + glutamate + GMP + 2 H+ + PPi  (cytosol)
   Genes: GMPS
   Evidence: PMID 3436958, 6260205, 8089153

27. MAR04020, EC 2.7.4.8
   ADP + GDP <-> ATP + GMP  (cytosol)
   Genes: GUK1
   Evidence: PMID 8663313

28. MAR04419, EC 1.7.1.7
   GMP + H+ + NADPH -> IMP + NADP+ + NH3  (cytosol)
   Genes: GMPR2 or GMPR
   Evidence: PMID 12009299, 12669231 Closed in the default model.

29. MAR04038, EC 3.5.4.10
   FAICAR <-> H2O + IMP  (cytosol)
   Genes: ATIC
   Evidence: PMID 8567683, 9332377

30. MAR04040, EC 1.1.1.205
   H2O + IMP + NAD+ -> H+ + NADH + xanthosine-5-phosphate  (cytosol)
   Genes: IMPDH1 or IMPDH2
   Evidence: PMID 4371273

31. MAR04453, EC 6.3.4.1
   ATP + NH3 + xanthosine-5-phosphate -> AMP + GMP + H+ + PPi  (cytosol)
   Genes: GMPS
   Evidence: PMID 6260205, 6698284, 7559506, 7706277, 8089153

32. MAR04449, EC 3.1.3.5
   GMP + H2O -> guanosine + Pi  (cytosol)
   Genes: ACP3 or NT5C2 or NT5C1A or NT5C3A or NT5C or NT5E or NT5C3B or RBAK or NT5C1B or NT5M or NT5C1B-RDH14
   Evidence: PMID 10899995 Closed in the default model.

33. MAR04705, EC 3.1.3.5
   H2O + xanthosine-5-phosphate -> Pi + xanthosine  (cytosol)
   Genes: ACP3 or NT5C2 or NT5C1A or NT5C3A or NT5C or NT5E or NT5C3B or RBAK or NT5C1B or NT5M or NT5C1B-RDH14
   Evidence: PMID 11690631, 17405878, 6284244, 7999131

34. MAR04042, EC 6.3.4.4
   aspartate + GTP + IMP -> adenylosuccinate + GDP + 2 H+ + Pi  (cytosol)
   Genes: ADSS2 or ADSS1
   Evidence: PMID 1592113

35. MAR04412, EC 4.3.2.2
   AMP + fumarate <-> adenylosuccinate  (cytosol)
   Genes: TNRC6B or ADSL
   Evidence: PMID 1872474

36. MAR04417, EC 3.1.3.5
   H2O + IMP -> inosine + Pi  (cytosol)
   Genes: ACP3 or NT5C2 or NT5C1A or NT5C3A or NT5C or NT5E or NT5C3B or RBAK or NT5C1B or NT5M or NT5C1B-RDH14
   Evidence: PMID 11690631, 7999131 Closed in the default model.

37. Insosine Kinase
   ATP + inosine -> ADP + H+ + IMP  (cytosol) Closed in the default model.

38. MAR04603, EC 2.4.2.1, 2.4.2.4
   2-deoxy-D-ribose-1-phosphate + guanine <-> deoxyguanosine + Pi  (cytosol)
   Genes: TYMP or PNP
   Evidence: PMID 2301, 37803

39. MAR04600, EC 2.7.1.113
   ATP + deoxyguanosine -> ADP + dGMP + H+  (cytosol)
   Genes: DGUOK
   Evidence: PMID 15748706

40. MAR04602, EC 3.1.3.5
   dGMP + H2O -> deoxyguanosine + Pi  (cytosol)
   Genes: ACP3 or NT5C2 or NT5C1A or NT5C3A or NT5C or NT5E or NT5C3B or RBAK or NT5C1B or NT5M or NT5C1B-RDH14
   Evidence: PMID 11690631, 17405878, 6284244, 7999131 Closed in the default model.

41. MAR05353, EC 2.7.4.8
   ADP + dGDP <-> ATP + dGMP  (cytosol)
   Genes: GUK1
   Evidence: PMID 164875, 211390, 3024975, 4307347, 5552394

42. MAR04085, EC 2.4.2.7
   AMP + PPi <-> adenine + PRPP  (cytosol)
   Genes: APRT
   Evidence: PMID 6778226, 692402

43. MAR04695, EC 2.4.2.1, 2.4.2.4
   2-deoxy-D-ribose-1-phosphate + adenine <-> deoxyadenosine + Pi  (cytosol)
   Genes: TYMP or PNP
   Evidence: PMID 2301, 37803

44. MAR04694, EC 3.5.4.4
   deoxyadenosine + H2O -> deoxyinosine + NH3  (cytosol)
   Genes: ADA2 or ADA
   Evidence: PMID 12381379, 4625871, 9388

45. MAR04709, EC 2.4.2.1, 2.4.2.4
   2-deoxy-D-ribose-1-phosphate + hypoxanthine <-> deoxyinosine + Pi  (cytosol)
   Genes: TYMP or PNP
   Evidence: PMID 2301, 37803

46. MAR09797
   adenine + H2O -> hypoxanthine + NH3  (cytosol) Closed in the default model.

47. MAR04520, EC 1.17.3.2
   H2O + hypoxanthine + O2 -> H2O2 + xanthine  (cytosol)
   Genes: XDH
   Evidence: PMID 11993848, 1643670, 3010873, 8343533 Closed in the default model.

48. MAR04406, EC 2.4.2.14
   glutamine + H2O + PRPP -> 5-phosphoribosylamine + glutamate + PPi  (cytosol)
   Genes: PPAT
   Evidence: PMID 447621, 8380692

49. MAR04799, EC 6.3.4.13
   5-phosphoribosylamine + ATP + glycine -> ADP + GAR + H+ + Pi  (cytosol)
   Genes: GART
   Evidence: PMID 8299947

50. Adenosine Kinase
   adenosine + GTP -> AMP + GDP + H+  (cytosol)
   Evidence: PMID 16816105, 17403938 Closed in the default model.

51. Adenosine Kinase
   adenosine + dGTP -> AMP + dGDP + H+  (cytosol)
   Evidence: PMID 16816105, 17403938 Closed in the default model.

52. MAR04573, EC 2.7.1.40
   dGDP + H+ + PEP -> dGTP + pyruvate  (cytosol)
   Genes: PKM or PKLR
   Evidence: PMID 1009117, 7154942

53. MAR04570, EC 2.7.4.6
   ADP + dGTP -> ATP + dGDP  (cytosol)
   Genes: NME1-NME2 or NME3 or NME4 or NME5 or NME7 or NME6 or NME1 or NME2
   Evidence: PMID 11768308, 2546816, 2832402 Closed in the default model.

54. MAR04081, EC 3.1.3.5
   AMP + H2O -> adenosine + Pi  (extracellular)
   Genes: ACP3 or NT5C2 or NT5C1A or NT5C3A or NT5C or NT5E or NT5C3B or RBAK or NT5C1B or NT5M or NT5C1B-RDH14
   Evidence: PMID 1550832 Closed in the default model.

55. MAR04482, EC 3.5.4.4
   adenosine + H2O -> inosine + NH3  (extracellular)
   Genes: ADA2 or ADA
   Evidence: PMID 15016824

56. MAR04082, EC 3.1.3.5
   AMP + H2O -> adenosine + Pi  (mitochondria)
   Genes: ACP3 or NT5C2 or NT5C1A or NT5C3A or NT5C or NT5E or NT5C3B or RBAK or NT5C1B or NT5M or NT5C1B-RDH14
   Evidence: PMID 1550832 Closed in the default model.

57. MAR04022, EC 4.6.1.1, 4.6.1.2
   GTP -> cGMP + PPi  (cytosol)
   Genes: (GUCY1B1 and GUCY1A1) or GUCY2C or ADCY2 or GUCY2F or ADCY7 or ADCY4 or GUCY2D or ADCY3 or ADCY10 or GUCY1A2 or ADCY8 or NPR2 or ADCY9 or ADCY1 or NPR1 or ADCY5 or ADCY6
   Evidence: PMID 11952099

58. MAR04048, EC 3.1.4.17, 3.1.4.35
   cGMP + H2O -> GMP + H+  (cytosol)
   Genes: PDE4A or PDE8A or PDE6C or PDE4C or PDE10A or PDE8B or PDE4D or PDE1A or PDE1B or PDE11A or PDE6A or PDE6B or IL18BP or PDE5A or PDE6H or PDE3B or PDE1C or PDE6D or PDE9A or PDE7B or PDE3A or PDE4B or PDE6G or PDE2A or PDE7A
   Evidence: PMID 14604994 Closed in the default model.

59. MAR04080, EC 3.5.4.17, 3.5.4.6
   AMP + H2O -> IMP + NH3  (cytosol)
   Genes: AMPD2 or AMPD1 or AMPD3
   Evidence: PMID 12482028, 7034783 Closed in the default model.

60. MAR04086, EC 2.4.2.7
   AMP + PPi <-> adenine + PRPP  (extracellular)
   Genes: APRT
   Evidence: PMID 6778226, 692402

61. MAR04134, EC 3.6.1.5, 3.6.1.6, 3.6.1.42
   GDP + H2O -> GMP + H+ + Pi  (extracellular)
   Genes: ENTPD2 or ENTPD1 or ENTPD3 or CANT1 or ENTPD5 or ENTPD8 or ENTPD4 or ENTPD6
   Evidence: PMID 8529670

62. MAR04450, EC 3.1.3.5
   GMP + H2O -> guanosine + Pi  (extracellular)
   Genes: ACP3 or NT5C2 or NT5C1A or NT5C3A or NT5C or NT5E or NT5C3B or RBAK or NT5C1B or NT5M or NT5C1B-RDH14
   Evidence: PMID 10899995

63. MAR04135, EC 2.7.4.8
   ADP + GDP <-> ATP + GMP  (mitochondria)
   Genes: GUK1
   Evidence: PMID 8663313

64. MAR04451, EC 2.7.1.73
   ADP + GMP + H+ -> ATP + guanosine  (mitochondria)

65. MAR04168, EC 3.6.1.19, 3.6.1.8
   GTP + H2O -> GMP + H+ + PPi  (cytosol)
   Genes: ITPA
   Evidence: PMID 11278832, 4310599

66. MAR04171, EC 2.7.1.40
   GDP + H+ + PEP -> GTP + pyruvate  (cytosol)
   Genes: PKM or PKLR
   Evidence: PMID 1009117, 7154942

67. MAR04290, EC 3.6.1.5
   H2O + ITP -> H+ + IDP + Pi  (extracellular)
   Genes: ENTPD1 or ENTPD3 or ENTPD8
   Evidence: PMID 15652174, 16752921, 17095758 Closed in the default model.

68. MAR04486, EC 2.7.1.1
   glucose + ITP -> glucose-6-phosphate + H+ + IDP  (cytosol)
   Genes: HKDC1 or HK1 or HK2 or HK3
   Evidence: PMID 16906315, 7061426, 7150652, 8717435 Closed in the default model.

69. MAR04488, EC 2.7.1.1
   fructose + ITP -> fructose-6-phosphate + H+ + IDP  (cytosol)
   Genes: HKDC1 or HK1 or HK2 or HK3
   Evidence: PMID 16906315, 7061426, 7150652, 8717435 Closed in the default model.

70. MAR04492, EC 2.7.1.1
   ITP + mannose -> H+ + IDP + mannose-6-phosphate  (cytosol)
   Genes: HKDC1 or HK1 or HK2 or HK3
   Evidence: PMID 16906315, 7061426, 7150652, 8717435 Closed in the default model.

71. MAR04495, EC 2.7.1.1
   glucosamine + ITP -> glucosamine-6-phosphate + H+ + IDP  (cytosol)
   Genes: HKDC1 or HK1 or HK2 or HK3
   Evidence: PMID 16906315, 7061426, 7150652, 8717435 Closed in the default model.

72. MAR04611, EC 1.17.4.1
   ATP + thioredoxin -> dATP + H2O + oxidized thioredoxin  (cytosol)
   Genes: (RRM2B and TXN2 and RRM1 and RRM2) or (RRM2B and TXN and RRM1 and RRM2)
   Evidence: PMID 6121703, 8074691

73. MAR04487, EC 2.7.1.1
   dATP + glucose -> dADP + glucose-6-phosphate + H+  (cytosol)
   Genes: HKDC1 or HK1 or HK2 or HK3
   Evidence: PMID 16906315, 7061426, 7150652, 8717435 Closed in the default model.

74. MAR04421, EC 2.7.1.40
   dADP + H+ + PEP -> dATP + pyruvate  (cytosol)
   Genes: PKM or PKLR
   Evidence: PMID 1009117, 7154942

75. MAR04489, EC 2.7.1.1
   dATP + fructose -> dADP + fructose-6-phosphate + H+  (cytosol)
   Genes: HKDC1 or HK1 or HK2 or HK3
   Evidence: PMID 16906315, 7061426, 7150652, 8717435 Closed in the default model.

76. MAR04480, EC 2.7.4.11, 2.7.4.3
   ADP + dADP -> ATP + dAMP  (cytosol)
   Genes: AK2 or ACADVL or AK6 or ACOX3 or AK1 or ACADM or AK7 or AK3 or ACAD8 or AK5 or AK9 or AK4 or AK8 or ACAD9
   Evidence: PMID 11768308 Closed in the default model.

77. MAR04632, EC 3.1.3.5
   dAMP + H2O -> deoxyadenosine + Pi  (cytosol)
   Genes: ACP3 or NT5C2 or NT5C1A or NT5C3A or NT5C or NT5E or NT5C3B or RBAK or NT5C1B or NT5M or NT5C1B-RDH14
   Evidence: PMID 11690631, 17405878, 6284244, 7999131 Closed in the default model.

78. MAR04493, EC 2.7.1.1
   dATP + mannose -> dADP + H+ + mannose-6-phosphate  (cytosol)
   Genes: HKDC1 or HK1 or HK2 or HK3
   Evidence: PMID 16906315, 7061426, 7150652, 8717435 Closed in the default model.

79. MAR04496, EC 2.7.1.1
   dATP + glucosamine -> dADP + glucosamine-6-phosphate + H+  (cytosol)
   Genes: HKDC1 or HK1 or HK2 or HK3
   Evidence: PMID 16906315, 7061426, 7150652, 8717435

80. MAR04044, EC 2.7.4.6
   ADP + dATP -> ATP + dADP  (cytosol)
   Genes: NME1-NME2 or NME3 or NME4 or NME5 or NME7 or NME6 or NME1 or NME2
   Evidence: PMID 11768308 Closed in the default model.

81. MAR04612, EC 1.17.4.1
   ADP + thioredoxin -> dADP + H2O + oxidized thioredoxin  (cytosol)
   Genes: (RRM2B and TXN2 and RRM1 and RRM2) or (RRM2B and TXN and RRM1 and RRM2)
   Evidence: PMID 6121703, 8074691

82. MAR04614, EC 1.17.4.1
   GTP + thioredoxin -> dGTP + H2O + oxidized thioredoxin  (cytosol)
   Genes: (RRM2B and TXN2 and RRM1 and RRM2) or (RRM2B and TXN and RRM1 and RRM2)
   Evidence: PMID 6121703, 8074691

83. MAR04615, EC 1.17.4.1
   GDP + thioredoxin -> dGDP + H2O + oxidized thioredoxin  (cytosol)
   Genes: (RRM2B and TXN2 and RRM1 and RRM2) or (RRM2B and TXN and RRM1 and RRM2)
   Evidence: PMID 6121703, 8074691

84. MAR04617, EC 1.17.4.1
   CTP + thioredoxin -> dCTP + H2O + oxidized thioredoxin  (cytosol)
   Genes: (RRM2B and TXN2 and RRM1 and RRM2) or (RRM2B and TXN and RRM1 and RRM2)
   Evidence: PMID 6121703, 8074691

85. MAR04618, EC 1.17.4.1
   thioredoxin + UTP -> dUTP + H2O + oxidized thioredoxin  (cytosol)
   Genes: (RRM2B and TXN2 and RRM1 and RRM2) or (RRM2B and TXN and RRM1 and RRM2)
   Evidence: PMID 6121703, 8074691

86. MAR04619, EC 1.17.4.1
   CDP + thioredoxin -> dCDP + H2O + oxidized thioredoxin  (cytosol)
   Genes: (RRM2B and TXN2 and RRM1 and RRM2) or (RRM2B and TXN and RRM1 and RRM2)
   Evidence: PMID 6121703, 8074691

87. MAR04621, EC 1.17.4.1
   thioredoxin + UDP -> dUDP + H2O + oxidized thioredoxin  (cytosol)
   Genes: (RRM2B and TXN2 and RRM1 and RRM2) or (RRM2B and TXN and RRM1 and RRM2)
   Evidence: PMID 6121703, 8074691

88. MAR04804, EC 4.1.1.21
   5-phosphoribosyl-4-carboxy-5-aminoimidazole + H+ <-> AIR + CO2  (cytosol)
   Genes: PAICS
   Evidence: PMID 4772278

89. MAR04808, EC 6.3.5.3
   ATP + glutamine + H2O + N-formyl-GAR -> 5-phosphoribosylformylglycinamidine + ADP + glutamate + H+ + Pi  (cytosol)
   Genes: PFAS
   Evidence: PMID 6722784

90. MAR04802, EC 6.3.3.1
   5-phosphoribosylformylglycinamidine + ATP -> ADP + AIR + 2 H+ + Pi  (cytosol)
   Genes: GART
   Evidence: PMID 4084560

91. MAR04810, EC 6.3.2.6
   5-phosphoribosyl-4-carboxy-5-aminoimidazole + aspartate + ATP -> ADP + H+ + Pi + SAICAR  (cytosol)
   Genes: PAICS
   Evidence: PMID 17224163

92. MAR04812, EC 4.3.2.2
   AICAR + fumarate <-> SAICAR  (cytosol)
   Genes: TNRC6B or ADSL
   Evidence: PMID 1872474

93. MAR04814, EC 2.1.2.3
   10-formyl-THF + AICAR <-> FAICAR + THF  (cytosol)
   Genes: ATIC
   Evidence: PMID 11381136

94. MAR05301, EC 2.7.1.48
   GTP + uridine -> GDP + H+ + UMP  (cytosol)
   Genes: UCK1 or UCK2 or UCKL1 Closed in the default model.

95. MAR06603, EC 1.11.1.7
   H2O2 + urate -> alloxan + 2 H+ + urea  (extracellular)
   Genes: PRDX6 or EPX or PXDN or PXDNL or LPO
   Evidence: PMID 10600166 Closed in the default model.

96. MAR07144, EC 3.6.1.13, 3.6.1.53
   ADP-ribose + H2O -> AMP + 2 H+ + ribose-5-phosphate  (cytosol)
   Genes: TRPM2 or NUDT5 or ADPRM or NUDT9

97. MAR08755, EC 1.17.3.2
   H2O + hypoxanthine + O2 -> H2O2 + xanthine  (peroxisome)
   Genes: XDH Closed in the default model.

98. MAR04648, EC 1.17.1.4
   H2O + NAD+ + xanthine -> H+ + NADH + urate  (peroxisome)
   Genes: XDH
   Evidence: PMID 11246119, 12632927 Closed in the default model.

99. MAR04650, EC 1.17.3.2
   H2O + O2 + xanthine -> H2O2 + urate  (peroxisome)
   Genes: XDH
   Evidence: PMID 16087479, 1643670, 16756494, 18600557, 8343533 Closed in the default model.

100. MAR04016, EC 2.7.4.6
   ADP + GTP -> ATP + GDP  (cytosol)
   Genes: NME1-NME2 or NME3 or NME4 or NME5 or NME7 or NME6 or NME1 or NME2
   Evidence: PMID 11768308 Closed in the default model.

101. MAR04018, EC 2.7.4.6
   ADP + GTP -> ATP + GDP  (mitochondria)
   Genes: NME1-NME2 or NME3 or NME4 or NME5 or NME7 or NME6 or NME1 or NME2
   Evidence: PMID 11768308 Closed in the default model.

102. MAR04291, EC 2.7.4.6
   ADP + ITP -> ATP + IDP  (cytosol)
   Genes: NME1-NME2 or NME3 or NME4 or NME5 or NME7 or NME6 or NME1 or NME2
   Evidence: PMID 11768308 Closed in the default model.

103. MAR04420, EC 2.7.4.6
   ADP + dATP -> ATP + dADP  (mitochondria)
   Genes: NME1-NME2 or NME3 or NME4 or NME5 or NME7 or NME6 or NME1 or NME2
   Evidence: PMID 11768308

104. MAR04572, EC 2.7.4.6
   ADP + dGTP -> ATP + dGDP  (mitochondria)
   Genes: NME1-NME2 or NME3 or NME4 or NME5 or NME7 or NME6 or NME1 or NME2
   Evidence: PMID 11768308, 2546816, 2832402

Genes: ENTPD2, ENTPD1, ENTPD3, CANT1, ENTPD5, ENTPD8, ENTPD4, ENTPD6, GUCY1B1, GUCY1A1, GUCY2C, ADCY2, GUCY2F, ADCY7, ADCY4, GUCY2D, ADCY3, ADCY10, GUCY1A2, ADCY8, NPR2, ADCY9, ADCY1, NPR1, ADCY5, ADCY6, AK2, AK6, AK1, AK7, AK3, AK5, AK9, AK4, AK8, TAF9, ACP3, NT5C2, NT5C1A, NT5C3A, NT5C, NT5E, NT5C3B, RBAK, NT5C1B, NT5M, NT5C1B-RDH14, ADK, DCK, PDE4A, PDE8A, PDE6C, PDE4C, PDE10A, PDE8B, PDE4D, PDE1A, PDE1B, PDE11A, PDE6A, PDE6B, IL18BP, PDE5A, PDE6H, PDE3B, PDE1C, PDE6D, PDE9A, PDE7B, PDE3A, PDE4B, PDE6G, PDE2A, PDE7A, GUK1, ATIC, IMPDH1, IMPDH2, ADSS2, ADSS1, GMPS, AMPD2, AMPD1, AMPD3, APRT, ITPA, PKM, PKLR, PPAT, TNRC6B, ADSL, HPRT1, GMPR2, GMPR, ACADVL, ACOX3, ACADM, ACAD8, ACAD9, ADA2, ADA, HKDC1, HK1, HK2, HK3, GDA, XDH, PNP, DGUOK, TYMP, RRM2B, TXN2, RRM1, RRM2, TXN, GART, PAICS, PFAS, UCK1, UCK2, UCKL1, PRDX6, EPX, PXDN, PXDNL, LPO, TRPM2, NUDT5, ADPRM, NUDT9, NME1-NME2, NME3, NME4, NME5, NME7, NME6, NME1, NME2

Subsystem: Purine metabolism